filtered-Reactions.tbl (DriesClose/Validation-PaRMMoSaHN): glycolysis I (from glucose 6-phosphate)
Organism: an organism or community that the file does not name
42 reactions and 14 genes.

- 2-Phospho-D-glycerate ⇌ H2O + Phosphoenolpyruvate in the cytosol. 2-phospho-D-glycerate hydro-lyase (phosphoenolpyruvate-forming) (EC 4.2.1.11), encoded by KDHFCO_01500 or KDHFCO_01505 or KDHFCO_03280.
- H+ + ADP + Phosphoenolpyruvate → Pyruvate + ATP in the cytosol. ATP:pyruvate 2-O-phosphotransferase (EC 2.7.1.40), encoded by KDHFCO_05865.
- H+ + Phosphoenolpyruvate + GDP → Pyruvate + GTP in the cytosol. GTP:pyruvate 2-O-phosphotransferase (EC 2.7.1.40), encoded by KDHFCO_05865.
- H+ + Phosphoenolpyruvate + CDP → Pyruvate + CTP in the cytosol. CTP:pyruvate 2-O-phosphotransferase (EC 2.7.1.40), encoded by KDHFCO_05865.
- CTP + D-fructose-6-phosphate → H+ + CDP + D-fructose-1,6-bisphosphate in the cytosol. CTP:D-fructose-6-phosphate 1-phosphotransferase (EC 2.7.1.11), encoded by KDHFCO_05860.
- H2O + D-fructose-1,6-bisphosphate → Phosphate + D-fructose-6-phosphate in the cytosol. D-Fructose-1,6-bisphosphate 1-phosphohydrolase (EC 3.1.3.11), encoded by KDHFCO_01395.
- ATP + D-fructose-6-phosphate → H+ + ADP + D-fructose-1,6-bisphosphate in the cytosol. ATP:D-fructose-6-phosphate 1-phosphotransferase (EC 2.7.1.11), encoded by KDHFCO_05860.
- D-fructose-1,6-bisphosphate ⇌ Glycerone-phosphate + Glyceraldehyde3-phosphate in the cytosol. D-fructose-1,6-bisphosphate D-glyceraldehyde-3-phosphate-lyase (glycerone-phosphate-forming) (EC 4.1.2.13, 4.1.2.7), encoded by KDHFCO_11230.
- Glyceraldehyde3-phosphate ⇌ Glycerone-phosphate in the cytosol. D-glyceraldehyde-3-phosphate aldose-ketose-isomerase (EC 5.3.1.1), encoded by KDHFCO_07435.
- Sedoheptulose 1,7-bisphosphate ⇌ Glycerone-phosphate + D-Erythrose4-phosphate in the cytosol. Sedoheptulose 1,7-bisphosphate D-glyceraldehyde-3-phosphate-lyase (EC 4.1.2.13, 4.1.2.7), encoded by KDHFCO_11230.
- D-fructose-1-phosphate ⇌ Glycerone-phosphate + D-Glyceraldehyde in the cytosol. D-Fructose 1-phosphate D-glyceraldehyde-3-phosphate-lyase (EC 4.1.2.13, 4.1.2.7), encoded by KDHFCO_11230.
- 1,6-di-O-phosphonato-beta-D-fructofuranose ⇌ Glycerone-phosphate + Glyceraldehyde3-phosphate in the cytosol. beta-D-fructose-1,6-bisphosphate D-glyceraldehyde-3-phosphate-lyase (glycerone-phosphate-forming) (EC 4.1.2.13, 4.1.2.7), encoded by KDHFCO_11230.
- Phosphate + NAD + Glyceraldehyde3-phosphate ⇌ H+ + NADH + 1,3-Bisphospho-D-glycerate in the cytosol. D-Glyceraldehyde-3-phosphate:NAD+ oxidoreductase(phosphorylating) (EC 1.2.1.12), encoded by KDHFCO_02840 or KDHFCO_13210.
- ATP + 3-Phosphoglycerate ⇌ ADP + 1,3-Bisphospho-D-glycerate in the cytosol. ATP:3-phospho-D-glycerate 1-phosphotransferase (EC 2.7.2.3), encoded by KDHFCO_01325.
- UTP + D-fructose-6-phosphate → H+ + UDP + D-fructose-1,6-bisphosphate in the cytosol. UTP:D-fructose-6-phosphate 1-phosphotransferase (EC 2.7.1.11), encoded by KDHFCO_05860.
- ITP + D-fructose-6-phosphate → H+ + IDP + D-fructose-1,6-bisphosphate in the cytosol. ITP:D-fructose-6-phosphate 1-phosphotransferase (EC 2.7.1.11), encoded by KDHFCO_05860.
- H+ + Phosphoenolpyruvate + IDP → Pyruvate + ITP in the cytosol. ITP:pyruvate 2-O-phosphotransferase (EC 2.7.1.40), encoded by KDHFCO_05865.
- ITP + Sedoheptulose7-phosphate → H+ + IDP + Sedoheptulose 1,7-bisphosphate in the cytosol. ITP:Sedoheptulose 7-phosphate 1-phosphotransferase (EC 2.7.1.11), encoded by KDHFCO_05860.
- ITP + D-Tagatose 6-phosphate → H+ + IDP + D-Tagatose 1,6-biphosphate in the cytosol. ITP:D-Tagatose 6-phosphate 1-phosphotransferase (EC 2.7.1.11), encoded by KDHFCO_05860.
- ITP + 6-O-phosphonato-beta-D-fructofuranose → H+ + IDP + 1,6-di-O-phosphonato-beta-D-fructofuranose in the cytosol. ITP:D-fructose-6-phosphate 1-phosphotransferase (EC 2.7.1.11), encoded by KDHFCO_05860.
- H2O + 1,6-di-O-phosphonato-beta-D-fructofuranose → Phosphate + 6-O-phosphonato-beta-D-fructofuranose in the cytosol. beta-D-Fructose 1,6-bisphosphate 1-phosphohydrolase (EC 3.1.3.11), encoded by KDHFCO_01395.
- CTP + 6-O-phosphonato-beta-D-fructofuranose → H+ + CDP + 1,6-di-O-phosphonato-beta-D-fructofuranose in the cytosol. CTP:D-fructose-6-phosphate 1-phosphotransferase (EC 2.7.1.11), encoded by KDHFCO_05860.
- H2O + 1,6-di-O-phosphonato-beta-D-fructofuranose → Phosphate + D-fructose-6-phosphate in the cytosol. Fructose-bisphosphatase (EC 3.1.3.11), encoded by KDHFCO_01395.
- D-glucose-6-phosphate ⇌ D-fructose-6-phosphate in the cytosol. D-glucose-6-phosphate aldose-ketose-isomerase (EC 5.3.1.9), encoded by KDHFCO_12730.
- beta-D-Glucose 6-phosphate ⇌ D-fructose-6-phosphate in the cytosol. beta-D-Glucose 6-phosphate ketol-isomerase (EC 5.3.1.9), encoded by KDHFCO_12730.
- UTP + 6-O-phosphonato-beta-D-fructofuranose → H+ + UDP + 1,6-di-O-phosphonato-beta-D-fructofuranose in the cytosol. UTP:D-fructose-6-phosphate 1-phosphotransferase (EC 2.7.1.11), encoded by KDHFCO_05860.
- 6-O-phosphonato-alpha-D-glucopyranose ⇌ 6-O-phosphonato-beta-D-fructofuranose in the cytosol. alpha-D-Glucose 6-phosphate ketol-isomerase (EC 5.3.1.9), encoded by KDHFCO_12730.
- ATP + 6-O-phosphonato-beta-D-fructofuranose → H+ + ADP + 1,6-di-O-phosphonato-beta-D-fructofuranose in the cytosol. ATP:D-fructose-6-phosphate 1-phosphotransferase (EC 2.7.1.11), encoded by KDHFCO_05860.
- CTP + Sedoheptulose7-phosphate → H+ + CDP + Sedoheptulose 1,7-bisphosphate in the cytosol. CTP:Sedoheptulose 7-phosphate 1-phosphotransferase (EC 2.7.1.11), encoded by KDHFCO_05860.
- CTP + D-Tagatose 6-phosphate → H+ + CDP + D-Tagatose 1,6-biphosphate in the cytosol. CTP:D-Tagatose 6-phosphate 1-phosphotransferase (EC 2.7.1.11), encoded by KDHFCO_05860.
- H+ + UDP + Phosphoenolpyruvate → Pyruvate + UTP in the cytosol. UTP:pyruvate 2-O-phosphotransferase (EC 2.7.1.40), encoded by KDHFCO_05865.
- UTP + Sedoheptulose7-phosphate → H+ + UDP + Sedoheptulose 1,7-bisphosphate in the cytosol. UTP:Sedoheptulose 7-phosphate 1-phosphotransferase (EC 2.7.1.11), encoded by KDHFCO_05860.
- UTP + D-Tagatose 6-phosphate → H+ + UDP + D-Tagatose 1,6-biphosphate in the cytosol. UTP:D-Tagatose 6-phosphate 1-phosphotransferase (EC 2.7.1.11), encoded by KDHFCO_05860.
- H+ + Phosphoenolpyruvate + dADP → Pyruvate + dATP in the cytosol. dATP:pyruvate 2-O-phosphotransferase (EC 2.7.1.40), encoded by KDHFCO_05865.
- H+ + Phosphoenolpyruvate + dGDP → Pyruvate + dGTP in the cytosol. dGTP:pyruvate 2-O-phosphotransferase (EC 2.7.1.40), encoded by KDHFCO_05865.
- H+ + Phosphoenolpyruvate + NDP → Pyruvate + NTP in the cytosol. NTP:pyruvate O2-phosphotransferase (EC 2.7.1.40), encoded by KDHFCO_05865.
- H2O + DPG → Phosphate + 2 H+ + 3-Phosphoglycerate in the cytosol. 2,3-bisphospho-D-glycerate 2-phosphohydrolase (EC 5.4.2.11, 3.1.3.13), encoded by KDHFCO_01880.
- 2-Phospho-D-glycerate ⇌ 3-Phosphoglycerate in the cytosol. 2-Phospho-D-glycerate 2,3-phosphomutase (EC 5.4.2.11, 3.1.3.13), encoded by KDHFCO_01880.
- ATP + Sedoheptulose7-phosphate → H+ + ADP + Sedoheptulose 1,7-bisphosphate in the cytosol. ATP:Sedoheptulose 7-phosphate 1-phosphotransferase (EC 2.7.1.11), encoded by KDHFCO_05860.
- D-glucose-6-phosphate ⇌ beta-D-Glucose 6-phosphate in the cytosol. alpha-D-Glucose 6-phosphate ketol-isomerase (EC 5.3.1.9), encoded by KDHFCO_12730.
- ATP + D-Tagatose 6-phosphate → H+ + ADP + D-Tagatose 1,6-biphosphate in the cytosol. ATP:D-tagatose-6-phosphate 1-phosphotransferase (EC 2.7.1.11), encoded by KDHFCO_05860 or KDHFCO_08145.
- 3-Phospho-D-erythronate ⇌ H2O + Phosphoenol-4-deoxy-3-tetrulosonate in the cytosol. 3-Phospho-D-erythronate hydro-lyase (EC 4.2.1.11), encoded by KDHFCO_01500 or KDHFCO_01505 or KDHFCO_03280.

Genes: KDHFCO_05865, KDHFCO_01500, KDHFCO_01505, KDHFCO_03280, KDHFCO_05860, KDHFCO_01395, KDHFCO_12730, KDHFCO_07435, KDHFCO_02840, KDHFCO_13210, KDHFCO_11230, KDHFCO_01325, KDHFCO_01880, KDHFCO_08145